Glycerophospholipid metabolism in Enterococcus faecium TC 6 (part 1 of 2)
Subsystem of AGORA2 Enterococcus faecium TC 6, a genome-scale metabolic model of Enterococcus faecium TC 6, version 2.01. It holds 137 reactions and 58 genes.

1. 14-methyl-hexa-decanoyl-ACP[acyl-carrier-protein] transferase (AIHPDCOATA), EC 2.3.1.180
   14-methyl-hexa-decanoyl-ACP + Coenzyme A ⇌ acyl carrier protein + fa12coa,Anteiso-C17:0 CoA Anteisoheptadecanoyl-CoA  (cytosol)
   Genes: WP_002287616.1 or EFZG_RS18065
   MetaNetX MNXR53361

2. 2-methylbutanoyl-CoA[acyl-carrier-protein] transferase (2MBCOATA), EC 2.3.1.180
   2-methylbutanoyl-CoA(4-) + acyl carrier protein ⇌ 2-methylbutanoyl-ACP,2-methylbutyryl-ACP + Coenzyme A  (cytosol)
   Genes: EFZG_RS18065 or WP_002287616.1
   MetaNetX MNXR53357

3. 12-methyl-tetra-decanoyl-ACP[acyl-carrier-protein] transferase (AIPDCOATA), EC 2.3.1.180
   12-methyl-tetra-decanoyl-ACP + Coenzyme A ⇌ acyl carrier protein + fa4coa,Anteiso-C15:0 CoA Anteisopentadecanoyl-CoA  (cytosol)
   Genes: EFZG_RS18065 or WP_002287616.1
   MetaNetX MNXR53360

4. 2-methylpropionyl-CoA[acyl-carrier-protein] transferase (IBCOATA), EC 2.3.1.180
   acyl carrier protein + isobutyryl-CoA(4-) ⇌ 2-methylpropionyl-ACP,isobutyryl-ACP + Coenzyme A  (cytosol)
   Genes: EFZG_RS18065 or WP_002287616.1
   MetaNetX MNXR53359

5. 14-methyl-pentadecanoyl-ACP[acyl-carrier-protein] transferase (IHDCOATA), EC 2.3.1.180
   14-methyl-pentadecanoyl-ACP + Coenzyme A ⇌ acyl carrier protein + fa6coa,Iso-C16:0 CoA Isohexadecanoyl-CoA  (cytosol)
   Genes: EFZG_RS18065 or WP_002287616.1
   MetaNetX MNXR53365

6. 15-methyl-hexa-decanoyl-ACP[acyl-carrier-protein] transferase (IHPDCOATA), EC 2.3.1.180
   15-methyl-hexa-decanoyl-ACP + Coenzyme A ⇌ acyl carrier protein + fa11coa, Iso-C17:0 CoA Isoheptadecanoyl-CoA  (cytosol)
   Genes: WP_002287616.1 or EFZG_RS18065
   MetaNetX MNXR53363

7. 13-methyl-tetra-decanoyl-ACP[acyl-carrier-protein] transferase (IPDCOATA), EC 2.3.1.180
   13-methyl-tetra-decanoyl-ACP + Coenzyme A ⇌ acyl carrier protein + fa3coa,Iso-C15:0 CoA Isopentadecanoyl-CoA  (cytosol)
   Genes: WP_002287616.1 or EFZG_RS18065
   MetaNetX MNXR53362

8. 12-methyl-tridecanoyl-ACP[acyl-carrier-protein] transferase (ITDCOATA), EC 2.3.1.180
   12-methyl-tridecanoyl-ACP + Coenzyme A ⇌ acyl carrier protein + fa1coa,Iso-C14:0 CoA Isotetradecanoyl-CoA  (cytosol)
   Genes: EFZG_RS18065 or WP_002287616.1
   MetaNetX MNXR53364

9. 3-methylbutanoyl-CoA[acyl-carrier-protein] transferase (IVCOATA), EC 2.3.1.180
   acyl carrier protein + Isovaleryl-CoA ⇌ 3-methylbutanoyl-ACP,isovaleryl-ACP + Coenzyme A  (cytosol)
   Genes: WP_002287616.1 or EFZG_RS18065
   MetaNetX MNXR53358

10. hexadecanoyl-ACP[acyl-carrier-protein] transferase (PMTCOATA), EC 2.3.1.180
   Coenzyme A + Palmitoyl-ACP (n-C16:0ACP) ⇌ acyl carrier protein + Palmitoyl-CoA (n-C16:0CoA)  (cytosol)
   Genes: EFZG_RS18065 or WP_002287616.1
   MetaNetX MNXR78083

11. stearyl-ACP[acyl-carrier-protein] transferase (STCOATA), EC 2.3.1.180
   Coenzyme A + Octadecanoyl-ACP (n-C18:0ACP) ⇌ acyl carrier protein + Stearoyl-CoA (n-C18:0CoA)  (cytosol)
   Genes: WP_002287616.1 or EFZG_RS18065
   MetaNetX MNXR53368

12. tetradecanoyl-ACP[acyl-carrier-protein] transferase (TDCOATA), EC 2.3.1.180
   Coenzyme A + Myristoyl-ACP (n-C14:0ACP) ⇌ acyl carrier protein + Tetradecanoyl-CoA (n-C14:0CoA)  (cytosol)
   Genes: WP_002287616.1 or EFZG_RS18065
   MetaNetX MNXR53366

13. myristoyl-1-acylglycerol-3-phosphate O-acyltransferase (ACOAAGPAT140), EC 2.3.1.51
   1-tetradecanoyl-sn-glycerol 3-phosphate + Tetradecanoyl-CoA (n-C14:0CoA) → Coenzyme A + 1,2-ditetradecanoyl-sn-glycerol 3-phosphate  (cytosol)
   Genes: E6A31_RS11725 or EFZG_RS19200
   MetaNetX MNXR94333

14. CDP-diacylglycerol synthetase (n-C14:0) (DASYN140), EC 2.7.7.41
   CTP + proton + 1,2-ditetradecanoyl-sn-glycerol 3-phosphate → CDP-1,2-ditetradecanoylglycerol + Diphosphate  (cytosol)
   Genes: E6A31_RS07860 or EFZG_RS11455
   MetaNetX MNXR82152

15. Phosphatidylglycerol synthase (n-C14:0) (PGSA140), EC 2.7.8.5
   CDP-1,2-ditetradecanoylglycerol + Glycerol 3-phosphate → CMP + proton + Phosphatidylglycerophosphate (ditetradecanoyl, n-C14:0)  (cytosol)
   Genes: WP_002298210.1 or EFZG_RS08845 or EFZG_RS07645
   MetaNetX MNXR69693

16. phosphatidylglycerol phosphate phosphatase (n-C14:0) (PGPP140), EC 3.1.3.27
   Water + Phosphatidylglycerophosphate (ditetradecanoyl, n-C14:0) → Phosphatidylglycerol (ditetradecanoyl, n-C14:0) + hydrogenphosphate  (cytosol)
   Genes: E6A31_RS10080
   MetaNetX MNXR94243

17. myristoyl-cardiolipin synthase (CLPNS140), EC 2.7.8.-
   2 Phosphatidylglycerol (ditetradecanoyl, n-C14:0) ⇌ cardiolipin (tetratetradecanoyl, n-C14:0) + Glycerol  (cytosol)
   Genes: EFZG_RS12245 or EFZG_RS16610
   MetaNetX MNXR94338

18. palmitoyl-cardiolipin synthase (CLPNS160), EC 2.7.8.-
   2 Phosphatidylglycerol (dihexadecanoyl, n-C16:0) ⇌ cardiolipin (tetrahexadecanoyl, n-C16:0) + Glycerol  (cytosol)
   Genes: EFZG_RS16610 or EFZG_RS12245
   MetaNetX MNXR80553

19. stearoyl-cardiolipin synthase (CLPNS180), EC 2.7.8.-
   2 Phosphatidylglycerol (dioctadecanoyl, n-C18:0) ⇌ cardiolipin (tetraoctadecanoyl, n-C18:0) + Glycerol  (cytosol)
   Genes: EFZG_RS12245 or EFZG_RS16610
   MetaNetX MNXR80555

20. anteisopentadecanoyl-cardiolipin synthase (CLPNSAI15), EC 2.7.8.-
   2 Phosphatidylglycerol (12-methyl-tetradecanoyl, anteiso-C15) ⇌ cardiolipin (12-methyl-tetradecanoyl, anteiso-C15) + Glycerol  (cytosol)
   Genes: EFZG_RS12245 or EFZG_RS16610
   MetaNetX MNXR80560

21. anteisoheptadecanoyl-cardiolipin synthase (CLPNSAI17), EC 2.7.8.-
   2 Phosphatidylglycerol (14-methyl-hexadecanoyl, anteiso-C17) ⇌ cardiolipin (14-methyl-hexadecanoyl, anteiso-C17) + Glycerol  (cytosol)
   Genes: EFZG_RS16610 or EFZG_RS12245
   MetaNetX MNXR80557

22. isotetradecanoyl-cardiolipin synthase (CLPNSI14), EC 2.7.8.-
   2 Phosphatidylglycerol (12-methyltridecanoyl, iso-C14) ⇌ cardiolipin (12-methyl-tridecanoyl, iso-C14) + Glycerol  (cytosol)
   Genes: EFZG_RS12245 or EFZG_RS16610
   MetaNetX MNXR80558

23. isopentadecanoyl-cardiolipin synthase (CLPNSI15), EC 2.7.8.-
   2 Phosphatidylglycerol (13-methyltetradecanoyl, iso-C15) ⇌ cardiolipin (13-methyl-tetradecanoyl, iso-C15) + Glycerol  (cytosol)
   Genes: EFZG_RS16610 or EFZG_RS12245
   MetaNetX MNXR80559

24. isohexadecanoyl-cardiolipin synthase (CLPNSI16), EC 2.7.8.-
   2 Phosphatidylglycerol (14-methylpentadecanoyl, iso-C16) ⇌ cardiolipin (14-methyl-pentadecanoyl, iso-C16) + Glycerol  (cytosol)
   Genes: EFZG_RS16610 or EFZG_RS12245
   MetaNetX MNXR80561

25. isoheptadecanoyl-cardiolipin synthase (CLPNSI17), EC 2.7.8.-
   2 Phosphatidylglycerol (15-methyl-hexadecanoyl, iso-C17) ⇌ cardiolipin (15-methyl-hexadecanoyl, iso-C17) + Glycerol  (cytosol)
   Genes: EFZG_RS16610 or EFZG_RS12245
   MetaNetX MNXR80556

26. Glycerol dehydrogenase (GLYCDx), EC 1.1.1.6
   Glycerol + Nicotinamide adenine dinucleotide → glycerone + proton + Nicotinamide adenine dinucleotide - reduced  (cytosol)
   Genes: (EFZG_RS15700 or WP_002299128.1) or (EFZG_RS15700 or WP_002299128.1)
   MetaNetX MNXR69172

27. Glycerol Kinase (GLYK), EC 2.7.1.30
   ATP + Glycerol → ADP + Glycerol 3-phosphate + proton  (cytosol)
   Genes: WP_002317520.1 or EFZG_RS08825
   Rhea 21647; KEGG R00847; MetaNetX MNXR100348

28. glycerol-3-phosphate acyltransferase (C12:0) (G3PAT120), EC 2.3.1.15
   Dodecanoyl-ACP (n-C12:0ACP) + Glycerol 3-phosphate → 1-acyl-sn-glycerol 3-phosphate(2-) + acyl carrier protein  (cytosol)
   Genes: plsY or (EFZG_RS12590 and EFZG_RS09660)
   MetaNetX MNXR55513

29. 1-tetradecanoyl-sn-glycerol 3-phosphate O-acyltransferase (n-C12:0) (AGPAT120), EC 2.3.1.51
   1-acyl-sn-glycerol 3-phosphate(2-) + Dodecanoyl-ACP (n-C12:0ACP) → acyl carrier protein + 1,2-didodecanoyl-sn-glycerol 3-phosphate  (cytosol)
   Genes: E6A31_RS11725 or EFZG_RS19200
   MetaNetX MNXR68311

30. CDP-diacylglycerol synthetase (n-C12:0) (DASYN120), EC 2.7.7.41
   CTP + proton + 1,2-didodecanoyl-sn-glycerol 3-phosphate → CDP-1,2-didodecanoylglycerol + Diphosphate  (cytosol)
   Genes: EFZG_RS11455 or E6A31_RS07860
   MetaNetX MNXR68647

31. Phosphatidylglycerol synthase (n-C12:0) (PGSA120), EC 2.7.8.5
   CDP-1,2-didodecanoylglycerol + Glycerol 3-phosphate → CMP + proton + Phosphatidylglycerophosphate (didodecanoyl, n-C12:0)  (cytosol)
   Genes: EFZG_RS08845 or EFZG_RS07645 or WP_002298210.1
   MetaNetX MNXR69692

32. phosphatidylglycerol phosphate phosphatase (n-C14:0) (PGPP120), EC 3.1.3.27
   Water + Phosphatidylglycerophosphate (didodecanoyl, n-C12:0) → Phosphatidylglycerol (didodecanoyl, n-C12:0) + hydrogenphosphate  (cytosol)
   Genes: E6A31_RS10080
   MetaNetX MNXR69680

33. glycerol-3-phosphate acyltransferase (C14:0) (G3PAT140), EC 2.3.1.15
   Glycerol 3-phosphate + Myristoyl-ACP (n-C14:0ACP) → 1-tetradecanoyl-sn-glycerol 3-phosphate + acyl carrier protein  (cytosol)
   Genes: plsY or (EFZG_RS12590 and EFZG_RS09660)
   MetaNetX MNXR69065

34. 1-tetradecanoyl-sn-glycerol 3-phosphate O-acyltransferase (n-C14:0) (AGPAT140), EC 2.3.1.51
   1-tetradecanoyl-sn-glycerol 3-phosphate + Myristoyl-ACP (n-C14:0ACP) → acyl carrier protein + 1,2-ditetradecanoyl-sn-glycerol 3-phosphate  (cytosol)
   Genes: E6A31_RS11725 or EFZG_RS19200
   MetaNetX MNXR81582

35. glycerol-3-phosphate acyltransferase (C14:1) (G3PAT141), EC 2.3.1.15
   Glycerol 3-phosphate + cis-tetradec-7-enoyl-[acyl-carrier protein] (n-C14:1) → 1-tetradec-7-enoyl-sn-glycerol 3-phosphate + acyl carrier protein  (cytosol)
   Genes: plsY or (EFZG_RS12590 and EFZG_RS09660)
   MetaNetX MNXR69066

36. 1-tetradec-7-enoyl-sn-glycerol 3-phosphate O-acyltransferase (n-C14:1) (AGPAT141), EC 2.3.1.51
   1-tetradec-7-enoyl-sn-glycerol 3-phosphate + cis-tetradec-7-enoyl-[acyl-carrier protein] (n-C14:1) → acyl carrier protein + 1,2-ditetradec-7-enoyl-sn-glycerol 3-phosphate  (cytosol)
   Genes: E6A31_RS11725 or EFZG_RS19200
   MetaNetX MNXR68313

37. CDP-diacylglycerol synthetase (n-C14:1) (DASYN141), EC 2.7.7.41
   CTP + proton + 1,2-ditetradec-7-enoyl-sn-glycerol 3-phosphate → CDP-1,2-ditetradec-7-enoylglycerol + Diphosphate  (cytosol)
   Genes: EFZG_RS11455 or E6A31_RS07860
   MetaNetX MNXR68649

38. Phosphatidylglycerol synthase (n-C14:1) (PGSA141), EC 2.7.8.5
   CDP-1,2-ditetradec-7-enoylglycerol + Glycerol 3-phosphate → CMP + proton + Phosphatidylglycerophosphate (ditetradec-7-enoyl, n-C14:1)  (cytosol)
   Genes: EFZG_RS07645 or EFZG_RS08845 or WP_002298210.1
   MetaNetX MNXR69694

39. phosphatidylglycerol phosphate phosphatase (n-C14:1) (PGPP141), EC 3.1.3.27
   Water + Phosphatidylglycerophosphate (ditetradec-7-enoyl, n-C14:1) → Phosphatidylglycerol (ditetradec-7-enoyl, n-C14:1) + hydrogenphosphate  (cytosol)
   Genes: E6A31_RS10080
   MetaNetX MNXR94244

40. glycerol-3-phosphate acyltransferase (C16:0) (G3PAT160), EC 2.3.1.15
   Glycerol 3-phosphate + Palmitoyl-ACP (n-C16:0ACP) → 1-hexadecanoyl-sn-glycerol 3-phosphate + acyl carrier protein  (cytosol)
   Genes: plsY or (EFZG_RS09660 and EFZG_RS12590)
   MetaNetX MNXR69067

41. palmitoyl-1-acylglycerol-3-phosphate O-acyltransferase (ACOAAGPAT160), EC 2.3.1.51
   1-hexadecanoyl-sn-glycerol 3-phosphate + Palmitoyl-CoA (n-C16:0CoA) → Coenzyme A + 1,2-dihexadecanoyl-sn-glycerol 3-phosphate  (cytosol)
   Genes: E6A31_RS11725 or EFZG_RS19200
   MetaNetX MNXR94332

42. CDP-diacylglycerol synthetase (n-C16:0) (DASYN160), EC 2.7.7.41
   CTP + proton + 1,2-dihexadecanoyl-sn-glycerol 3-phosphate → CDP-1,2-dihexadecanoylglycerol + Diphosphate  (cytosol)
   Genes: EFZG_RS11455 or E6A31_RS07860
   MetaNetX MNXR82153

43. Phosphatidylglycerol synthase (n-C16:0) (PGSA160), EC 2.7.8.5
   CDP-1,2-dihexadecanoylglycerol + Glycerol 3-phosphate → CMP + proton + Phosphatidylglycerophosphate (dihexadecanoyl, n-C16:0)  (cytosol)
   Genes: EFZG_RS08845 or EFZG_RS07645 or WP_002298210.1
   MetaNetX MNXR69695

44. phosphatidylglycerol phosphate phosphatase (n-C16:0) (PGPP160), EC 3.1.3.27
   Water + Phosphatidylglycerophosphate (dihexadecanoyl, n-C16:0) → Phosphatidylglycerol (dihexadecanoyl, n-C16:0) + hydrogenphosphate  (cytosol)
   Genes: E6A31_RS10080
   MetaNetX MNXR69683

45. 1-hexadecanoyl-sn-glycerol 3-phosphate O-acyltransferase (n-C16:0) (AGPAT160), EC 2.3.1.51
   1-hexadecanoyl-sn-glycerol 3-phosphate + Palmitoyl-ACP (n-C16:0ACP) → acyl carrier protein + 1,2-dihexadecanoyl-sn-glycerol 3-phosphate  (cytosol)
   Genes: EFZG_RS19200 or E6A31_RS11725
   MetaNetX MNXR81583

46. glycerol-3-phosphate acyltransferase (C16:1) (G3PAT161), EC 2.3.1.15
   Glycerol 3-phosphate + cis-hexadec-9-enoyl-[acyl-carrier protein] (n-C16:1) → 1-hexadec-9-enoyl-sn-glycerol 3-phosphate + acyl carrier protein  (cytosol)
   Genes: plsY or (EFZG_RS12590 and EFZG_RS09660)
   MetaNetX MNXR82925

47. 1-hexadec-7-enoyl-sn-glycerol 3-phosphate O-acyltransferase (n-C16:1) (AGPAT161), EC 2.3.1.51
   1-hexadec-9-enoyl-sn-glycerol 3-phosphate + cis-hexadec-9-enoyl-[acyl-carrier protein] (n-C16:1) → acyl carrier protein + 1,2-dihexadec-9-enoyl-sn-glycerol 3-phosphate  (cytosol)
   Genes: EFZG_RS19200 or E6A31_RS11725
   MetaNetX MNXR81585

48. CDP-diacylglycerol synthetase (n-C16:1) (DASYN161), EC 2.7.7.41
   CTP + proton + 1,2-dihexadec-9-enoyl-sn-glycerol 3-phosphate → CDP-1,2-dihexadec-9-enoylglycerol + Diphosphate  (cytosol)
   Genes: E6A31_RS07860 or EFZG_RS11455
   MetaNetX MNXR68652

49. Phosphatidylglycerol synthase (n-C16:1) (PGSA161), EC 2.7.8.5
   CDP-1,2-dihexadec-9-enoylglycerol + Glycerol 3-phosphate → CMP + proton + Phosphatidylglycerophosphate (dihexadec-9-enoyl, n-C16:1)  (cytosol)
   Genes: EFZG_RS07645 or EFZG_RS08845 or WP_002298210.1
   MetaNetX MNXR69697

50. phosphatidylglycerol phosphate phosphatase (n-C16:1) (PGPP161), EC 3.1.3.27
   Water + Phosphatidylglycerophosphate (dihexadec-9-enoyl, n-C16:1) → Phosphatidylglycerol (dihexadec-9-enoyl, n-C16:1) + hydrogenphosphate  (cytosol)
   Genes: E6A31_RS10080
   MetaNetX MNXR69685

51. glycerol-3-phosphate acyltransferase (C18:0) (G3PAT180), EC 2.3.1.15
   Glycerol 3-phosphate + Octadecanoyl-ACP (n-C18:0ACP) → 1-octadecanoyl-sn-glycerol 3-phosphate + acyl carrier protein  (cytosol)
   Genes: plsY or (EFZG_RS09660 and EFZG_RS12590)
   MetaNetX MNXR82926

52. stearoyl-1-acylglycerol-3-phosphate O-acyltransferase (ACOAAGPAT180), EC 2.3.1.51
   1-octadecanoyl-sn-glycerol 3-phosphate + Stearoyl-CoA (n-C18:0CoA) → Coenzyme A + 1,2-dioctadecanoyl-sn-glycerol 3-phosphate  (cytosol)
   Genes: E6A31_RS11725 or EFZG_RS19200
   MetaNetX MNXR94334

53. CDP-diacylglycerol synthetase (n-C18:0) (DASYN180), EC 2.7.7.41
   CTP + proton + 1,2-dioctadecanoyl-sn-glycerol 3-phosphate → CDP-1,2-dioctadecanoylglycerol + Diphosphate  (cytosol)
   Genes: E6A31_RS07860 or EFZG_RS11455
   MetaNetX MNXR82154

54. Phosphatidylglycerol synthase (n-C18:0) (PGSA180), EC 2.7.8.5
   CDP-1,2-dioctadecanoylglycerol + Glycerol 3-phosphate → CMP + proton + Phosphatidylglycerophosphate (dioctadecanoyl, n-C18:0)  (cytosol)
   Genes: EFZG_RS08845 or EFZG_RS07645 or WP_002298210.1
   MetaNetX MNXR69698

55. phosphatidylglycerol phosphate phosphatase (n-C18:0) (PGPP180), EC 3.1.3.27
   Water + Phosphatidylglycerophosphate (dioctadecanoyl, n-C18:0) → Phosphatidylglycerol (dioctadecanoyl, n-C18:0) + hydrogenphosphate  (cytosol)
   Genes: E6A31_RS10080
   MetaNetX MNXR69686

56. Phosphatidylserine syntase (n-C18:0) (PSSA180), EC 2.7.8.8
   CDP-1,2-dioctadecanoylglycerol + L-serine → CMP + proton + phosphatidylserine (dioctadecanoyl, n-C18:0)  (cytosol)
   MetaNetX MNXR69817

57. Phosphatidylserine decarboxylase (n-C18:0) (PSD180), EC 4.1.1.65
   proton + phosphatidylserine (dioctadecanoyl, n-C18:0) → Carbon dioxide + phosphatidylethanolamine (dioctadecanoyl, n-C18:0)  (cytosol)
   MetaNetX MNXR69806

58. 1-octadecanoyl-sn-glycerol 3-phosphate O-acyltransferase (n-C18:0) (AGPAT180), EC 2.3.1.51
   1-octadecanoyl-sn-glycerol 3-phosphate + Octadecanoyl-ACP (n-C18:0ACP) → acyl carrier protein + 1,2-dioctadecanoyl-sn-glycerol 3-phosphate  (cytosol)
   Genes: E6A31_RS11725 or EFZG_RS19200
   MetaNetX MNXR81586

59. glycerol-3-phosphate acyltransferase (C18:1) (G3PAT181), EC 2.3.1.15
   Glycerol 3-phosphate + cis-octadec-11-enoyl-[acyl-carrier protein] (n-C18:1) → 1-octadec-11-enoyl-sn-glycerol 3-phosphate + acyl carrier protein  (cytosol)
   Genes: plsY or (EFZG_RS12590 and EFZG_RS09660)
   MetaNetX MNXR82928

60. 1-octadec-7-enoyl-sn-glycerol 3-phosphate O-acyltransferase (n-C18:1) (AGPAT181), EC 2.3.1.51
   1-octadec-11-enoyl-sn-glycerol 3-phosphate + cis-octadec-11-enoyl-[acyl-carrier protein] (n-C18:1) → acyl carrier protein + 1,2-dioctadec-11-enoyl-sn-glycerol 3-phosphate  (cytosol)
   Genes: EFZG_RS19200 or E6A31_RS11725
   MetaNetX MNXR81588

61. CDP-diacylglycerol synthetase (n-C18:1) (DASYN181), EC 2.7.7.41
   CTP + proton + 1,2-dioctadec-11-enoyl-sn-glycerol 3-phosphate → CDP-1,2-dioctadec-11-enoylglycerol + Diphosphate  (cytosol)
   Genes: E6A31_RS07860 or EFZG_RS11455
   MetaNetX MNXR68654

62. Phosphatidylglycerol synthase (n-C18:1) (PGSA181), EC 2.7.8.5
   CDP-1,2-dioctadec-11-enoylglycerol + Glycerol 3-phosphate → CMP + proton + Phosphatidylglycerophosphate (dioctadec-11-enoyl, n-C18:1)  (cytosol)
   Genes: EFZG_RS08845 or EFZG_RS07645 or WP_002298210.1
   MetaNetX MNXR69699

63. phosphatidylglycerol phosphate phosphatase (n-C18:1) (PGPP181), EC 3.1.3.27
   Water + Phosphatidylglycerophosphate (dioctadec-11-enoyl, n-C18:1) → Phosphatidylglycerol (dioctadec-11-enoyl, n-C18:1) + hydrogenphosphate  (cytosol)
   Genes: E6A31_RS10080
   MetaNetX MNXR69687

64. anteisopentadecanoyl-glycerol-3-phosphate O-acyltransferase (G3PATAI15), EC 2.3.1.15
   fa4coa,Anteiso-C15:0 CoA Anteisopentadecanoyl-CoA + Glycerol 3-phosphate + proton → 1-anteisopentadecanoyl-sn-glycerol 3-phosphate (12-methyl-tetradecanoyl, anteiso-C15) + Coenzyme A  (cytosol)
   Genes: plsY or (EFZG_RS09660 and EFZG_RS12590)
   MetaNetX MNXR28666

65. anteisopentadecanoyl-1-acylglycerol-3-phosphate O-acyltransferase (ACOAAGPATAI15), EC 2.3.1.51
   1-anteisopentadecanoyl-sn-glycerol 3-phosphate (12-methyl-tetradecanoyl, anteiso-C15) + fa4coa,Anteiso-C15:0 CoA Anteisopentadecanoyl-CoA → Coenzyme A + proton + 1,2-dianteisopentadecanoyl-sn-glycerol 3-phosphate (12-methyl-tetradecanoyl, anteiso-C15)  (cytosol)
   Genes: E6A31_RS11725 or EFZG_RS19200
   MetaNetX MNXR28675

66. anteisopentadecanoyl-phosphatidate cytidylyltransferase (DASYNAI15), EC 2.7.7.41
   CTP + proton + 1,2-dianteisopentadecanoyl-sn-glycerol 3-phosphate (12-methyl-tetradecanoyl, anteiso-C15) → CDP-1,2-dianteisopentadecanoylglycerol (12-methyl-tetradecanoyl, anteiso-C15) + Diphosphate  (cytosol)
   Genes: E6A31_RS07860 or EFZG_RS11455
   MetaNetX MNXR80505

67. anteisopentadecanoyl-CDPdiacylglycerolsn-glycerol-3-phosphate 3-phosphatidyltransferase (PGSAAI15), EC 2.7.8.5
   CDP-1,2-dianteisopentadecanoylglycerol (12-methyl-tetradecanoyl, anteiso-C15) + Glycerol 3-phosphate → CMP + proton + Phosphatidylglycerophosphate (12-methyl-tetradecanoyl, anteiso-C15)  (cytosol)
   Genes: EFZG_RS07645 or EFZG_RS08845 or WP_002298210.1
   MetaNetX MNXR28720

68. anteisopentadecanoyl-Phosphatidylglycerophosphate phosphohydrolase (PGPPAI15), EC 3.1.3.27
   Water + Phosphatidylglycerophosphate (12-methyl-tetradecanoyl, anteiso-C15) → Phosphatidylglycerol (12-methyl-tetradecanoyl, anteiso-C15) + hydrogenphosphate  (cytosol)
   Genes: E6A31_RS10080
   MetaNetX MNXR28726

69. anteisoheptadecanoyl-glycerol-3-phosphate O-acyltransferase (G3PATAI17), EC 2.3.1.15
   fa12coa,Anteiso-C17:0 CoA Anteisoheptadecanoyl-CoA + Glycerol 3-phosphate → 1-anteisoheptadecanoyl-sn-glycerol 3-phosphate (14-methyl-hexadecanoyl, anteiso-C17) + Coenzyme A  (cytosol)
   Genes: plsY or (EFZG_RS12590 and EFZG_RS09660)
   MetaNetX MNXR28663

70. anteisoheptadecanoyl-1-acylglycerol-3-phosphate O-acyltransferase (ACOAAGPATAI17), EC 2.3.1.51
   1-anteisoheptadecanoyl-sn-glycerol 3-phosphate (14-methyl-hexadecanoyl, anteiso-C17) + fa12coa,Anteiso-C17:0 CoA Anteisoheptadecanoyl-CoA → Coenzyme A + 1,2-dianteisoheptadecanoyl-sn-glycerol 3-phosphate (14-methyl-hexadecanoyl, anteiso-C17)  (cytosol)
   Genes: E6A31_RS11725 or EFZG_RS19200
   MetaNetX MNXR28671